KBase model GCF_000024105.1: Inorganic Ion Transport and Metabolism
Organism: Anaerococcus prevotii DSM 20548
7 reactions and 18 genes.
The model file names no subsystems; reactions are grouped by the subsystem or pathway that their identifiers have in BiGG, VMH, KEGG or MetaCyc, so a group may be only a fragment of its pathway.

- H2O [cytosol] + ATP [cytosol] + Cd2+ [cytosol] => ADP [cytosol] + Phosphate [cytosol] + H+ [cytosol] + Cd2+ [extracellular space]. Cadmium-translocating P-type ATPase (EC 3.6.3.3, 3.6.3.46, 3.A.3.-.-), encoded by APRE_RS05040 and APRE_RS02965 and APRE_RS07245 and APRE_RS00170 and APRE_RS07240.
- H2O [cytosol] + ATP [cytosol] + Fe2+ [extracellular space] => ADP [cytosol] + Phosphate [cytosol] + H+ [cytosol] + Fe2+ [cytosol]. iron (II) transport via ABC system, encoded by APRE_RS07485.
- H2O [cytosol] + ATP [cytosol] + Phosphate [extracellular space] <=> ADP [cytosol] + 2 Phosphate [cytosol] + H+ [cytosol]. phosphate-transporting ATPase (EC 3.6.3.27, 3.A.1.7.-, 7.3.2.1), encoded by APRE_RS07080 and APRE_RS07075 and APRE_RS07070 and APRE_RS07085.
- H2O [cytosol] + ATP [cytosol] + Zn2+ [extracellular space] => ADP [cytosol] + Phosphate [cytosol] + Zn2+ [cytosol] + H+ [cytosol]. zinc transport via ABC system (EC 3.A.1.15.-, 7.2.2.s), encoded by APRE_RS02725 and APRE_RS02650 and APRE_RS02645 and APRE_RS02655 and APRE_RS02455 and APRE_RS02735 and APRE_RS02450 and APRE_RS02730.
- H2O [cytosol] + ATP [cytosol] + fe3 [extracellular space] => ADP [cytosol] + Phosphate [cytosol] + H+ [cytosol] + fe3 [cytosol]. ATP phosphohydrolase (ferric-ion-transporting) (EC 3.6.3.30, 7.2.2.e), no gene assigned.
- H2O [cytosol] + ATP [cytosol] + Hg2+ [cytosol] => ADP [cytosol] + Phosphate [cytosol] + H+ [cytosol] + Hg2+ [extracellular space]. Mercury (Hg+2) ABC transporter, encoded by APRE_RS05040 and APRE_RS02965 and APRE_RS07245 and APRE_RS00170 and APRE_RS07240.
- Sulfate + H+ => 2 O2 + H2S in the cytosol. Hydrogen sulfide oxidation, no gene assigned.